# Selenocompound metabolism - Chlamydia trachomatis L2b/Ams3
KEGG pathway ctlm00450
Organism: Chlamydia trachomatis L2b/Ams3 (Prokaryotes > Bacteria > Chlamydiota > Chlamydia)
Genes are placed on KEGG's reference pathway by orthology. The organism may not use every step.
Only part of this genome's gene assignments is listed here.
Class: Metabolism > Metabolism of other amino acids

## Reactions
* L-Selenomethionine => Selenomethionyl-tRNA(Met). ATP + L-Selenomethionine + tRNA(Met) <=> AMP + Diphosphate + Selenomethionyl-tRNA(Met) (R04773, EC 6.1.1.10). Catalysed by methionyl-tRNA synthetase: L2BAMS3_00034.
